One subsystem of 867_or_mb1_mdr_rdr_dp_mb2_lib_bz_fix (JorgeAEP/JorgeEspejel_MasterThesis), a genome-scale metabolic model of an organism or community that the file does not name: 3 reactions and 4 genes.
The model file names no subsystems; reactions are grouped by the subsystem or pathway that their identifiers have in BiGG, VMH, KEGG or MetaCyc, so a group may be only a fragment of its pathway.

- Acetyl-CoA + 23 H+ + 8 Malonyl CoA + 16 NADPH => 8 CO2 + 9 CoA + 7 H2O + 16 NADP+ + Octadecanoate (n-C18:0) in the cytosol. B-ketoacyl synthetase (octadecanoate) (EC 2.3.1.41), encoded by (NKCLLO_03060 and NKCLLO_03139 and NKCLLO_03683) or (NKCLLO_02193 and NKCLLO_03060 and NKCLLO_03139 and NKCLLO_03683).
- Acetyl-CoA + 22 H+ + 8 Malonyl CoA + 15 NADPH => 8 CO2 + 9 CoA + 7 H2O + 15 NADP+ + Octadecenoate (n-C18:1) in the cytosol. B-ketoacyl synthetase (n-C18:1), encoded by (NKCLLO_03060 and NKCLLO_03139 and NKCLLO_03683) or (NKCLLO_02193 and NKCLLO_03060 and NKCLLO_03139 and NKCLLO_03683).
- Acetyl-CoA + 19 H+ + 7 Malonyl CoA + 13 NADPH => 7 CO2 + 8 CoA + 6 H2O + Hexadecenoate (n-C16:1) + 13 NADP+ in the cytosol. B-ketoacyl synthetase (n-C16:1), encoded by (NKCLLO_03060 and NKCLLO_03139 and NKCLLO_03683) or (NKCLLO_02193 and NKCLLO_03060 and NKCLLO_03139 and NKCLLO_03683).

Genes: NKCLLO_03060, NKCLLO_03139, NKCLLO_03683, NKCLLO_02193

Subsystem: Fatty acid synthesis